Organism: Pseudomonas aeruginosa
Category: Metabolite Pathway / Metabolic
Propagated by homology from SMP0001553

Description
Phospholipids are membrane components in P. aeruginosa. All phospholipids contain sn-glycerol-3-phosphate esterified with fatty acids at the sn-1 and sn-2 positions. The reaction starts from a glycerone phosphate (dihydroxyacetone phosphate) produced in glycolysis. The glycerone phosphate is transformed into an sn-glycerol 3-phosphate (glycerol 3 phosphate) by NADPH-driven glycerol-3-phosphate dehydrogenase. sn-Glycerol 3-phosphate is transformed to a 1-acyl-sn-glycerol 3-phosphate (lysophosphatidic acid). This can be achieved by an sn-glycerol-3-phosphate acyltransferase that interacts either with a long-chain acyl-CoA or with an acyl-[acp]. The 1-acyl-sn-glycerol 3-phosphate is transformed into a 1,2-diacyl-sn-glycerol 3-phosphate (phosphatidic acid) through a 1-acylglycerol-3-phosphate O-acyltransferase. This compound is then converted into a CPD-diacylglycerol through a CTP phosphatidate cytididyltransferase. CPD-diacylglycerol can be transformed either into an L-1-phosphatidylserine or an L-1-phosphatidylglycerol-phosphate through a phosphatidylserine synthase or a phosphatidylglycerophosphate synthase, respectively. The L-1-phosphatidylserine transforms into L-1-phosphatidylethanolamine through a phosphatidylserine decarboxylase. On the other hand, L-1-phosphatidylglycerol-phosphate gets transformed into an L-1-phosphatidyl-glycerol through a phosphatidylglycerophosphatase. These 2 products combine to produce a cardiolipin and an ethanolamine. The L-1 phosphatidyl-glycerol can also interact with cardiolipin synthase resulting in a glycerol and a cardiolipin.

Proteins
Cardiolipin synthase A (clsA, B7V5T6); acyl-[acp]; Phosphatidylserine decarboxylase proenzyme (psd, A6VD70); Glycerol-3-phosphate acyltransferase (plsB, B7V2U0)

Metabolites
CDP-DG(16:1(9Z)/16:1(9Z)); CDP-DG(17:0cycw7/16:1(9Z)); CL(16:1(9Z)/16:1(9Z)/17:0cycw7/16:1(9Z)); Carbon dioxide; Coenzyme A; Cytidine monophosphate; Cytidine triphosphate; Dihydroxyacetone phosphate; Ethanolamine; Glycerol; Glycerol 3-phosphate; Hydrogen Ion; L-Serine; LPA(16:1(9Z)/0:0); NADP; NADPH; PA(16:1(9Z)/16:1(9Z)); PE(16:1(9Z)/16:1(9Z)); PG(16:1(9Z)/16:1(9Z)); PG(17:0cycw7/16:1(9Z)); PGP(17:0cycw7/16:1(9Z)); PS(16:1(9Z)/16:1(9Z)); Palmitoleyl-CoA; Phosphate; Pyrophosphate; Water; a holo-[acyl-carrier protein]

Steps
1. Dihydroxyacetone phosphate + Hydrogen Ion + NADPH => NADP + Glycerol 3-phosphate; catalyst: glycerol-3-phosphate dehydrogenase (aerobic); EC 1.1.1.94
2. CDP-DG(17:0cycw7/16:1(9Z)) + Glycerol 3-phosphate => Cytidine monophosphate + Hydrogen Ion + PGP(17:0cycw7/16:1(9Z)); EC 2.7.8.5
3. Water + PGP(17:0cycw7/16:1(9Z)) => PG(17:0cycw7/16:1(9Z)) + Phosphate; catalyst: phosphatidylglycerophosphatase
4. PG(16:1(9Z)/16:1(9Z)) + PG(17:0cycw7/16:1(9Z)) => Glycerol + CL(16:1(9Z)/16:1(9Z)/17:0cycw7/16:1(9Z)); catalyst: cardiolipin synthase (clsA); EC 2.7.8.-
5. Palmitoleyl-CoA + Glycerol 3-phosphate => Coenzyme A + LPA(16:1(9Z)/0:0); catalyst: Glycerol-3-phosphate acyltransferase (plsB)
6. LPA(16:1(9Z)/0:0) + acyl-[acp] => a holo-[acyl-carrier protein] + PA(16:1(9Z)/16:1(9Z)); EC 2.3.1.51
7. Cytidine triphosphate + Hydrogen Ion + PA(16:1(9Z)/16:1(9Z)) => CDP-DG(16:1(9Z)/16:1(9Z)) + Pyrophosphate
8. L-Serine + CDP-DG(16:1(9Z)/16:1(9Z)) => Cytidine monophosphate + PS(16:1(9Z)/16:1(9Z)) + Hydrogen Ion
9. PS(16:1(9Z)/16:1(9Z)) + Hydrogen Ion => PE(16:1(9Z)/16:1(9Z)) + Carbon dioxide; catalyst: Phosphatidylserine decarboxylase proenzyme (psd)
10. PE(16:1(9Z)/16:1(9Z)) + PG(17:0cycw7/16:1(9Z)) => Ethanolamine + CL(16:1(9Z)/16:1(9Z)/17:0cycw7/16:1(9Z))
11. LPA(16:1(9Z)/0:0) + Palmitoleyl-CoA => Coenzyme A + PA(16:1(9Z)/16:1(9Z))
12. acyl-[acp] + Glycerol 3-phosphate => a holo-[acyl-carrier protein] + LPA(16:1(9Z)/0:0); catalyst: Glycerol-3-phosphate acyltransferase (plsB); EC 2.3.1.15

Linked pathways
Glycolysis and Pyruvate Dehydrogenase (SMP0000807) via Dihydroxyacetone phosphate

References
PMID 17038190, PMID 28767643, PMID 8654980, PMID 10984043, PMID 19047519

Pathway: Phospholipid Biosynthesis CL(16:1(9Z)/16:1(9Z)/17:0cycw7/16:1(9Z)) (SMP0121863, PW123171)